# Quorum sensing - Arthrobacter sp. ZXY-2
KEGG pathway arx02024
Organism: Arthrobacter sp. ZXY-2 (Prokaryotes > Bacteria > Actinomycetota > Arthrobacter)
Genes are placed on KEGG's reference pathway by orthology. The organism may not use every step.
Class: Cellular Processes > Cellular community - prokaryotes

Genes
trpE (ARZXY2_2154): anthranilate synthase subunit I [K01657; EC 4.1.3.27]
aroH (ARZXY2_2292): phospho-2-dehydro-3-deoxyheptonate aldolase [K01626; EC 2.5.1.54]
aroH (ARZXY2_436): phospho-2-dehydro-3-deoxyheptonate aldolase [K01626; EC 2.5.1.54]
kdpE (ARZXY2_3732): Transcriptional regulatory protein KdpE [K07667]
ARZXY2_4415: hypothetical protein [K07344]
ARZXY2_4751: hypothetical protein [K07344]
ARZXY2_4879: hypothetical protein [K07344]
livK (ARZXY2_3447): Leu/Ile/Val-binding protein-like protein 8 [K01999]
livK (ARZXY2_2743): ABC transporter substrate-binding protein [K01999]
ARZXY2_3444: hypothetical protein [K01997]
livH (ARZXY2_2738): branched-chain amino acid ABC transporter permease [K01997]
ARZXY2_3443: hypothetical protein [K01998]
livM (ARZXY2_2739): ABC transporter permease [K01998]
livG (ARZXY2_3446): Spermidine/putrescine import ATP-binding protein PotA [K01995]
livG (ARZXY2_2740): branched-chain amino acid ABC transporter ATP-binding protein [K01995]
livF (ARZXY2_2741): branched-chain amino acid ABC transporter ATP-binding protein [K01996]
livF (ARZXY2_3445): High-affinity branched-chain amino acid transport ATP-binding protein BraG [K01996]
ARZXY2_2613: fibronectin [K20276]
fadD (ARZXY2_2298): long-chain fatty acid--CoA ligase [K01897; EC 6.2.1.3]
ARZXY2_2696: long-chain fatty acid--CoA ligase [K01897; EC 6.2.1.3]
fnr (ARZXY2_357): CrpFnr family transcriptional regulator [K10914]
ribA (ARZXY2_2161): GTP cyclohydrolase [K01497; EC 3.5.4.25]
ribD (ARZXY2_2164): riboflavin biosynthesis protein RibD [K11752; EC 3.5.4.26, 1.1.1.193]
ARZXY2_2560: membrane protein [K09936]
oppA (ARZXY2_877): ABC transporter substrate-binding protein [K15580]
oppB (ARZXY2_878): ABC transporter permease [K15581]
oppC (ARZXY2_879): peptide ABC transporter permease [K15582]
ARZXY2_880: ABC transporter ATP-binding protein [K10823]
ARZXY2_1162: ABC transporter substrate-binding protein [K02035]
ARZXY2_3409: ABC transporter substrate-binding protein [K02035]
ARZXY2_3180: peptide ABC transporter substrate-binding protein [K02035]
ARZXY2_978: peptide ABC transporter substrate-binding protein [K02035]
ARZXY2_3408: ABC transporter permease [K02033]
ARZXY2_3181: ABC transporter permease [K02033]
ARZXY2_979: peptide ABC transporter permease [K02033]
ARZXY2_3182: ABC transporter [K02031]
ARZXY2_980: peptide ABC transporter permease [K02034]
ARZXY2_981: ABC transporter ATP-binding protein [K02031]
ARZXY2_3183: ABC transporter [K02032]
yidC (ARZXY2_3902): preprotein translocase subunit YidC [K03217]
ARZXY2_561: hypothetical protein [K14645; EC 3.4.21.-]
secE (ARZXY2_707): preprotein translocase subunit SecE [K03073]
secG (ARZXY2_1887): preprotein translocase subunit SecG [K03075]
secY (ARZXY2_746): preprotein translocase subunit SecY [K03076]
yajC (ARZXY2_1669): preprotein translocase subunit YajC [K03210]
secA (ARZXY2_996): preprotein translocase subunit SecA [K03070; EC 7.4.2.8]
ftsY (ARZXY2_1449): cell division protein FtsY [K03110]
ffh (ARZXY2_1454): signal recognition particle [K03106; EC 3.6.5.4]
